One subsystem of workspaceSIIIKEstillAddingMetsAndMBs12thSep (franciscozorrilla/Chalmers-iGEM2018), a genome-scale metabolic model of an organism or community that the file does not name: 3 reactions and 3 genes.

reaction | equation | compartment | EC | gene rule | PMID
beta-1,4 mannosyltransferase | GDP-alpha-D-mannose + N,N'-diacetylchitobiosyldiphosphodolichol => beta-D-mannosyldiacetylchitobiosyldiphosphodolichol + GDP | system | 2.4.1.142 | KQC45520.1 | -
dolichol kinase | CTP + dolichol => CDP + dolichyl phosphate + H+ | system | 2.7.1.108 | KQC41778.1 | -
dolichyl-phosphate D-mannosyltransferase | dolichyl phosphate + GDP-alpha-D-mannose => dolichyl D-mannosyl phosphate + GDP | system | 2.4.1.83 | KQC40774.1 | -

Subsystem: N-Glycan biosynthesis